ModelinRefCondition_2dhp (SystemsBioinformatics/cbmpy): Exchange and demand reactions
Organism: an organism or community that the file does not name
61 reactions.

Boundary reactions, cytosol, both ways: DNA; Cyanophycin (multi-Larginyl-poli [L--aspartic acid]) polimer (n); Growing PHB granule; N1-(alpha-D-ribosyl)-5,6-dimethylbenzimidazole.

Boundary reactions, extracellular space, both ways: Phosphate; Fe3+; potassium; Sulfate; H2O; Cu2+; Fe2+; magnesium; Bicarbonate; O2; Sodium; Mn2+; Molybdate; Nitrate; nickel; Calcium; Co2+; H+; Zinc.

Boundary reactions, extracellular space, leaves the system: L-Alanine; L-Glutamate; L-Lysine; Glycine; Ammonium; L-Malate; Succinate; Spermidine; L-Histidine; Cyanate; H2; Pyruvate; L-Leucine; Acetate; Citrate; L-Serine; L-Glutamine; butane-2,3-diol; Putrescine; L-Arginine; D-Glucose; Fumarate; L-Proline; Ethanol; Urea; D-Fructose; CO2; Carbon monoxide; Sucrose; 2-Oxoglutarate; 2-(beta-D-Glucosyl)-sn-glycerol.

Boundary reactions, cytosol, leaves the system: Glycogen; 2-Dehydropantoate; 5-Methylthio-5-deoxy-D-ribulose 1-phosphate; PHB granule; DNA 5-methylcytosine; Cyanophycin (multi-Larginyl-poli [L--aspartic acid]) polimer (n+2).

Boundary reactions, extracellular space, enters the system: Photon.